One subsystem of Oscillatoria-nigro-viridis (paromita98/RECONSTRUCTION-OF-GENOME-SCALE-METABOLIC-MODEL), a genome-scale metabolic model of an organism or community that the file does not name: 3 reactions and 1 gene.

1. D-mannose-6-phosphate aldose-ketose-isomerase, EC 5.3.1.8
   D-mannose-6-phosphate <=> D-fructose-6-phosphate  (cytosol)
   Genes: NC_019729_1_4985325_4986410

2. D-Mannose 6-phosphate 1,6-phosphomutase, EC 5.4.2.8, 2.7.5.7
   D-mannose-6-phosphate <=> D-Mannose1-phosphate  (cytosol)

3. D-mannose-6-phosphate aldose-ketose-isomerase, EC 5.3.1.8
   D-mannose-6-phosphate <=> 6-O-phosphonato-beta-D-fructofuranose  (cytosol)
   Genes: NC_019729_1_4985325_4986410

Subsystem: beta-(1,4)-mannan degradation